Pyruvate metabolism in an organism or community that the file does not name
Subsystem of E. coli iJR904 (bioasp/meneco-pp), a genome-scale metabolic model of an organism or community that the file does not name. It holds 7 reactions.
The model file names no subsystems; reactions are grouped by the subsystem or pathway that their identifiers have in BiGG, VMH, KEGG or MetaCyc, so a group may be only a fragment of its pathway.

1. Acetate kinase (ACKr), EC 2.7.2.1, 2.7.2.15
   Acetate + ATP C10H12N5O13P3 <-> ADP C10H12N5O10P2 + Acetyl phosphate  (cytosol)

2. Phosphotransacetylase (PTAr), EC 2.3.1.8
   Acetyl-CoA + Phosphate <-> Acetyl phosphate + CoA  (cytosol)

3. Acetyl-CoA synthetase (ACS), EC 6.2.1.1
   Acetate + ATP C10H12N5O13P3 + CoA -> Diphosphate + AMP C10H12N5O7P + Acetyl-CoA  (cytosol)

4. Alcohol dehydrogenase (ethanol) (ALCD2x), EC 1.1.1.1, 1.1.1.71
   Ethanol + NAD+ <-> H+ + Acetaldehyde + NADH  (cytosol)

5. D-lactate dehydrogenase (LDH_D), EC 1.1.1.28
   lac-D + NAD+ <-> Pyruvate + H+ + NADH  (cytosol)

6. Pyruvate formate lyase (PFL), EC 2.3.1.54
   CoA + Pyruvate -> Formate + Acetyl-CoA  (cytosol)

7. Formate-hydrogen lyase (FHL)
   Formate + H+ -> CO2 + Hydrogen  (cytosol)